Biosynthesis of nucleotide sugars - Tolypothrix sp. PCC 7910
KEGG pathway toq01250
Organism: Tolypothrix sp. PCC 7910 (Prokaryotes > Bacteria > Cyanobacteriota > Tolypothrix)
Derived from the reference map by orthology, which does not show that the pathway is active here.
Class: Pathway map

UDP-MurNAc biosynthesis, Fru-6P => UDP-MurNAc (module M00995, complete in this genome)
1) D-Fructose 6-phosphate => D-Glucosamine 6-phosphate. L-Glutamine + D-Fructose 6-phosphate <=> L-Glutamate + D-Glucosamine 6-phosphate (R00768, EC 2.6.1.16). Catalysed by glutamine---fructose-6-phosphate transaminase (isomerizing): glmS (HCG51_19850).
2) D-Glucosamine 6-phosphate => alpha-D-Glucosamine 1-phosphate. alpha-D-Glucosamine 1-phosphate <=> D-Glucosamine 6-phosphate (R02060, EC 5.4.2.10). Catalysed by phosphoglucosamine mutase: HCG51_02230.
3) alpha-D-Glucosamine 1-phosphate => N-Acetyl-alpha-D-glucosamine 1-phosphate. Acetyl-CoA + alpha-D-Glucosamine 1-phosphate <=> CoA + N-Acetyl-alpha-D-glucosamine 1-phosphate (R05332, EC 2.3.1.157). Catalysed by bifunctional UDP-N-acetylglucosamine pyrophosphorylase / glucosamine-1-phosphate N-acetyltransferase: glmU (HCG51_07715).
4) N-Acetyl-alpha-D-glucosamine 1-phosphate => UDP-N-acetyl-alpha-D-glucosamine. UTP + N-Acetyl-alpha-D-glucosamine 1-phosphate <=> Diphosphate + UDP-N-acetyl-alpha-D-glucosamine (R00416, EC 2.7.7.23). Catalysed by bifunctional UDP-N-acetylglucosamine pyrophosphorylase / glucosamine-1-phosphate N-acetyltransferase: glmU.
5) UDP-N-acetyl-alpha-D-glucosamine => UDP-N-acetyl-3-(1-carboxyvinyl)-D-glucosamine. Phosphoenolpyruvate + UDP-N-acetyl-alpha-D-glucosamine <=> UDP-N-acetyl-3-(1-carboxyvinyl)-D-glucosamine + Orthophosphate (R00660, EC 2.5.1.7). Catalysed by UDP-N-acetylglucosamine 1-carboxyvinyltransferase: murA (HCG51_14560).
6) UDP-N-acetyl-3-(1-carboxyvinyl)-D-glucosamine => UDP-N-acetylmuramate. UDP-N-acetylmuramate + NAD+ <=> UDP-N-acetyl-3-(1-carboxyvinyl)-D-glucosamine + NADH + H+ (R03191, EC 1.3.1.98). Catalysed by UDP-N-acetylmuramate dehydrogenase: murB (HCG51_06120). Alternatively: UDP-N-acetylmuramate + NADP+ <=> UDP-N-acetyl-3-(1-carboxyvinyl)-D-glucosamine + NADPH + H+ (R03192, EC 1.3.1.98). Catalysed by UDP-N-acetylmuramate dehydrogenase: murB.

GDP-D-Rha4N biosynthesis, Fru-6P => GDP-D-Rha4N (module M01006, complete in this genome)
1) D-Fructose 6-phosphate <=> D-Mannose 6-phosphate. D-Mannose 6-phosphate <=> D-Fructose 6-phosphate (R00772, EC 5.3.1.8). Catalysed by mannose-6-phosphate isomerase: HCG51_11700, HCG51_30985.
2) D-Mannose 6-phosphate <=> D-Mannose 1-phosphate (R01818, EC 5.4.2.8). Catalysed by mannose-1-phosphate guanylyltransferase / phosphomannomutase: HCG51_08965.
3) D-Mannose 1-phosphate => GDP-mannose. GTP + D-Mannose 1-phosphate <=> Diphosphate + GDP-mannose (R00885, EC 2.7.7.13). Catalysed by mannose-1-phosphate guanylyltransferase: HCG51_22200; mannose-1-phosphate guanylyltransferase: HCG51_30340; mannose-1-phosphate guanylyltransferase / phosphomannomutase: HCG51_08965.
4) GDP-mannose => GDP-4-dehydro-6-deoxy-D-mannose. GDP-mannose <=> GDP-4-dehydro-6-deoxy-D-mannose + H2O (R00888, EC 4.2.1.47). Catalysed by GDPmannose 4,6-dehydratase: gmd (HCG51_06970), HCG51_15565.
5) GDP-4-dehydro-6-deoxy-D-mannose => GDP-4-amino-4,6-dideoxy-alpha-D-mannose. GDP-4-amino-4,6-dideoxy-alpha-D-mannose + 2-Oxoglutarate <=> GDP-4-dehydro-6-deoxy-D-mannose + L-Glutamate (R10460, EC 2.6.1.102). Catalysed by perosamine synthetase: HCG51_29960.

dTDP-L-Rha biosynthesis, Glc-1P => dTDP-L-Rha (module M00793, complete in this genome)
1) D-Glucose 1-phosphate => dTDP-glucose. dTTP + D-Glucose 1-phosphate <=> Diphosphate + dTDP-glucose (R02328, EC 2.7.7.24). Catalysed by glucose-1-phosphate thymidylyltransferase: rfbA (HCG51_06945).
2) dTDP-glucose => dTDP-4-oxo-6-deoxy-D-glucose. dTDP-glucose <=> dTDP-4-oxo-6-deoxy-D-glucose + H2O (R06513, EC 4.2.1.46). Catalysed by dTDP-glucose 4,6-dehydratase: rfbB (HCG51_06950).
3) dTDP-4-oxo-6-deoxy-D-glucose <=> dTDP-4-dehydro-beta-L-rhamnose (R06514, EC 5.1.3.13). Catalysed by dTDP-4-dehydrorhamnose 3,5-epimerase: rfbC (HCG51_06940), rfbC (HCG51_13085), rfbC (HCG51_18120).
4) dTDP-4-dehydro-beta-L-rhamnose => dTDP-L-rhamnose. dTDP-L-rhamnose + NADP+ <=> dTDP-4-dehydro-beta-L-rhamnose + NADPH + H+ (R02777, EC 1.1.1.133). Catalysed by dTDP-4-dehydrorhamnose reductase: rfbD (HCG51_06935), HCG51_24985.

UDP-Gal biosynthesis, Gal => UDP-Gal (module M00554, complete in this genome)
1) alpha-D-Galactose => alpha-D-Galactose 1-phosphate. ATP + alpha-D-Galactose <=> ADP + alpha-D-Galactose 1-phosphate (R01092, EC 2.7.1.6). Catalysed by galactokinase: galK (HCG51_15340).
2) alpha-D-Galactose 1-phosphate => UDP-alpha-D-galactose. UDP-glucose + alpha-D-Galactose 1-phosphate <=> D-Glucose 1-phosphate + UDP-alpha-D-galactose (R00955, EC 2.7.7.12). Catalysed by UDPglucose--hexose-1-phosphate uridylyltransferase: galT (HCG51_24470).

UDP-Galf biosynthesis, UDP-Glc => UDP-Galf (module M01004, complete in this genome)
1) UDP-glucose <=> UDP-alpha-D-galactose (R00291, EC 5.1.3.2). Catalysed by UDP-glucose 4-epimerase: galE (HCG51_00760), galE (HCG51_20225), galE (HCG51_24605), HCG51_29965.
2) UDP-alpha-D-galactose <=> UDP-alpha-D-galactofuranose (R00505, EC 5.4.99.9). Catalysed by UDP-galactopyranose mutase: glf (HCG51_00770).

UDP-Glc biosynthesis, Glc => UDP-Glc (module M00549, partly present)
1) alpha-D-Glucose => alpha-D-Glucose 6-phosphate. ATP + alpha-D-Glucose <=> ADP + alpha-D-Glucose 6-phosphate (R01786, EC 2.7.1.2). Catalysed by glucokinase: HCG51_14985; glucokinase: HCG51_09280, HCG51_21795. Alternatively: Polyphosphate + alpha-D-Glucose <=> Polyphosphate + alpha-D-Glucose 6-phosphate (R02189, EC 2.7.1.63). Catalysed by polyphosphate glucokinase: HCG51_31095.
2) alpha-D-Glucose 6-phosphate => D-Glucose 1-phosphate. Reaction R00959. No gene is listed for this step.
3) D-Glucose 1-phosphate => UDP-glucose. UTP + D-Glucose 1-phosphate <=> Diphosphate + UDP-glucose (R00289, EC 2.7.7.9). Catalysed by UTP---glucose-1-phosphate uridylyltransferase: HCG51_22200.

UDP-Xyl/L-Ara biosynthesis, UDP-Glc => UDP-Xyl => UDP-L-Ala (module M00997, partly present)
1) UDP-glucose => UDP-glucuronate. UDP-glucose + H2O + 2 NAD+ <=> UDP-glucuronate + 2 NADH + 2 H+ (R00286, EC 1.1.1.22). Catalysed by UDPglucose 6-dehydrogenase: HCG51_21745.
2) UDP-glucuronate => UDP-D-xylose. UDP-glucuronate <=> UDP-D-xylose + CO2 (R01384, EC 4.1.1.35). Catalysed by UDP-glucuronate decarboxylase: HCG51_21740.
3) UDP-D-xylose <=> UDP-L-arabinose. Reaction R01473. No gene is listed for this step.

Further reactions
D-Glucose 1-phosphate => CDP-glucose. CTP + D-Glucose 1-phosphate <=> Diphosphate + CDP-glucose (R00956, EC 2.7.7.33). Catalysed by glucose-1-phosphate cytidylyltransferase: HCG51_13095, rfbF (HCG51_18145).
CDP-3,6-dideoxy-D-glucose <=> CDP-3,6-dideoxy-D-mannose (R04266, EC 5.1.3.10). Catalysed by CDP-paratose 2-epimerase: HCG51_15615, HCG51_15620, HCG51_15705, HCG51_15720.
UDP-2-acetamido-3-amino-2,3-dideoxy-alpha-D-glucuronate => UDP-2,3-diacetamido-2,3-dideoxy-alpha-D-glucuronate. Acetyl-CoA + UDP-2-acetamido-3-amino-2,3-dideoxy-alpha-D-glucuronate <=> CoA + UDP-2,3-diacetamido-2,3-dideoxy-alpha-D-glucuronate (R10100, EC 2.3.1.201). Catalysed by UDP-2-acetamido-3-amino-2,3-dideoxy-glucuronate N-acetyltransferase: HCG51_29995.
1,6-Anhydro-N-acetyl-beta-muramate => N-Acetylmuramic acid 6-phosphate. ATP + 1,6-Anhydro-N-acetyl-beta-muramate + H2O <=> ADP + N-Acetylmuramic acid 6-phosphate (R12755, EC 2.7.1.170). Catalysed by anhydro-N-acetylmuramic acid kinase: HCG51_17745.
myo-Inositol => D-Glucuronate. myo-Inositol + Oxygen <=> D-Glucuronate + H2O (R01184, EC 1.13.99.1). Catalysed by inositol oxygenase: HCG51_32815.
GDP-4-dehydro-6-deoxy-D-mannose => GDP-L-fucose. GDP-L-fucose + NADP+ <=> GDP-4-dehydro-6-deoxy-D-mannose + NADPH + H+ (R05692, EC 1.1.1.271). Catalysed by GDP-L-fucose synthase: HCG51_06975.
UDP-N-acetyl-alpha-D-glucosamine <=> UDP-N-acetyl-D-mannosamine (R00420, EC 5.1.3.14). Catalysed by UDP-N-acetylglucosamine 2-epimerase (non-hydrolysing): wecB (HCG51_16795).
D-Glucose 1-phosphate => ADP-glucose. ATP + D-Glucose 1-phosphate <=> Diphosphate + ADP-glucose (R00948, EC 2.7.7.27). Catalysed by glucose-1-phosphate adenylyltransferase: HCG51_24015.
alpha-D-Glucose 6-phosphate <=> D-Fructose 6-phosphate (R13199, EC 5.3.1.9). Catalysed by glucose-6-phosphate isomerase: HCG51_18440.
UDP-glucose => UDP-6-sulfoquinovose. UDP-glucose + Sulfite <=> UDP-6-sulfoquinovose + H2O (R05775, EC 3.13.1.1). Catalysed by UDP-sulfoquinovose synthase: HCG51_06525.
UDP-L-arabinose <=> UDP-L-arabinofuranose (R09009, EC 5.4.99.9). Catalysed by UDP-galactopyranose mutase: glf.
D-Fructose => D-Fructose 6-phosphate. ATP + D-Fructose <=> ADP + D-Fructose 6-phosphate (R00760, EC 2.7.1.4). Catalysed by fructokinase: HCG51_25780.

Modules complete in this genome
UDP-Gal biosynthesis, Gal => UDP-Gal (M00554)
dTDP-L-Rha biosynthesis, Glc-1P => dTDP-L-Rha (M00793)
UDP-GlcNAc biosynthesis, prokaryotes, Fru-6P => UDP-GlcNAc (M00909)
UDP-MurNAc biosynthesis, Fru-6P => UDP-MurNAc (M00995)
GDP-L-Fuc biosynthesis, GDP-Man => GDP-L-Fuc (M01016)
GDP-D-Rha4N biosynthesis, Fru-6P => GDP-D-Rha4N (M01006)
UDP-Galf biosynthesis, UDP-Glc => UDP-Galf (M01004)
GDP-Man biosynthesis, Fru-6P => GDP-Man (M01000)
